A KEGG organism pathway
Organism: Microbacterium sp. SGAir0570 (Prokaryotes > Bacteria > Actinomycetota > Microbacterium)
Genes are placed on KEGG's reference pathway by orthology. The organism may not use every step.

Genes:
  fliE (C1N74_15005): flagellar hook-basal body complex protein FliE [K02408]
  fliF (C1N74_15010): flagellar M-ring protein FliF [K02409]
  fliG (C1N74_15015): flagellar motor switch protein FliG [K02410]
  C1N74_15020: hypothetical protein [K02411]
  C1N74_15025: EscN/YscN/HrcN family type III secretion system ATPase [K02412; EC 7.4.2.8]
  C1N74_15030: hypothetical protein [K02413]
  C1N74_15070: hypothetical protein [K02416]
  fliN (C1N74_15075): flagellar motor switch protein FliN [K02417]
  C1N74_15080: hypothetical protein [K02418]
  fliP (C1N74_15085): flagellar biosynthetic protein FliP [K02419]
  fliQ (C1N74_15090): flagellar biosynthetic protein FliQ [K02420]
  C1N74_15095: type III secretion protein [K02421]
  flhA (C1N74_15105): flagellar type III secretion system protein FlhA [K02400]
  C1N74_15100: flagellar type III secretion system protein FlhB [K02401]
  C1N74_14995: flagellar biosynthesis protein FlgB [K02387]
  C1N74_15000: flagellar basal-body rod protein FlgC [K02388]
  C1N74_15040: flagellar hook capping protein [K02389]
  C1N74_15045: flagellar hook protein [K02390]
  flgK (C1N74_14965): flagellar hook-associated protein FlgK [K02396]
  C1N74_14960: flagellar hook-associated protein 3 [K02397]
  C1N74_14945: flagellin [K02406]
  C1N74_14980: hypothetical protein [K02407]
  fliS (C1N74_14985): flagellar export chaperone FliS [K02422]
  C1N74_15060: motility protein A [K02556]
  C1N74_15065: hypothetical protein [K02557]
  C1N74_06545: RNA polymerase sigma factor [K03086]
  C1N74_14975: flagellar biosynthesis protein FliA [K02405]

The pathway described above: Flagellar assembly - Microbacterium sp. SGAir0570
KEGG pathway mics02040
Class: Cellular Processes > Cell motility
